Nucleotide Salvage Pathway in Yarrowia lipolytica CLIB122
Subsystem of Ylipolytica (BioSystemsUM/merlinv4_paper), a genome-scale metabolic model of Yarrowia lipolytica CLIB122. It holds 74 reactions and 22 genes.

- ATP + AMP → 2 ADP in the cytoplasm. adenylate kinase (EC 2.7.4.3), encoded by YALI0B00704g.
- ATP + AMP ⇌ 2 ADP in the mitochondrion. adenylate kinase mitochondrial (EC 2.7.4.3), encoded by YALI0F26521g.
- AMP + GTP → ADP + GDP in the cytoplasm. adentylate kinase GTP (EC 2.7.4.10, 2.7.4.4), encoded by YALI0B00704g.
- AMP + GTP ⇌ ADP + GDP in the mitochondrion. adentylate kinase GTP (EC 2.7.4.10, 2.7.4.4), encoded by YALI0B00704g.
- AMP + ITP ⇌ ADP + IDP in the mitochondrion. adentylate kinase ITP mitochondrial, encoded by YALI0F26521g.
- H2O + AMP → Adenine + alpha D Ribose 5 phosphate in the cytoplasm. AMP nucleosidase (EC 3.2.2.4), encoded by YALI0E11495g.
- Adenine + 5 Phospho alpha D ribose 1 diphosphate → AMP + Diphosphate in the cytoplasm. adenine phosphoribosyltransferase (EC 2.4.2.7, 2.4.2.8), encoded by YALI0D05797g.
- Phosphate + Adenosine ⇌ Adenine + alpha D Ribose 1 phosphate in the cytoplasm. purine nucleoside phosphorylase Adenosine (EC 2.4.2.1), encoded by YALI0F30129g.
- Phosphate + Deoxyadenosine ⇌ Adenine + 2 Deoxy D ribose 1 phosphate in the cytoplasm. purine nucleoside phosphorylase Deoxyadenosine (EC 2.4.2.1), encoded by YALI0F30129g.
- Phosphate + Deoxyguanosine ⇌ 2 Deoxy D ribose 1 phosphate + Guanine in the cytoplasm. purine nucleoside phosphorylase Deoxyguanosine (EC 2.4.2.1, 2.4.2.4), encoded by YALI0F30129g.
- Phosphate + Deoxyinosine ⇌ 2 Deoxy D ribose 1 phosphate + Hypoxanthine in the cytoplasm. purine nucleoside phosphorylase Deoxyinosine (EC 2.4.2.1, 2.4.2.4), encoded by YALI0F30129g.
- 5 Phospho alpha D ribose 1 diphosphate + Hypoxanthine → Diphosphate + IMP in the cytoplasm. hypoxanthine phosphoribosyltransferase Hypoxanthine (EC 2.4.2.8), encoded by YALI0E16753g.
- H2O + IMP → Phosphate + Inosine in the cytoplasm. 5 nucleotidase IMP (EC 3.1.3.5, 3.1.3.99), encoded by YALI0C19866g and YALI0A08217g.
- ATP + Inosine → H + ADP + IMP in the cytoplasm. insosine kinase (EC 2.7.1.73), no gene assigned.
- Phosphate + Inosine ⇌ Hypoxanthine + alpha D Ribose 1 phosphate in the cytoplasm. purine nucleoside phosphorylase Inosine (EC 2.4.2.1, 2.4.2.15), encoded by YALI0F30129g.
- Phosphate + Guanosine ⇌ Guanine + alpha D Ribose 1 phosphate in the cytoplasm. purine nucleoside phosphorylase Guanosine (EC 2.4.2.1, 2.4.2.15), encoded by YALI0F03597g and YALI0B13420g and YALI0F30129g.
- 5 Phospho alpha D ribose 1 diphosphate + Guanine → Diphosphate + GMP in the cytoplasm. guanine phosphoribosyltransferase (EC 2.4.2.22, 2.4.2.7, 2.4.2.8), encoded by YALI0E16753g.
- H2O + GMP → Phosphate + Guanosine in the cytoplasm. 5 nucleotidase GMP (EC 3.1.3.5), encoded by YALI0C19866g and YALI0A08217g.
- H2O + Guanosine → D_Ribose + Guanine in the cytoplasm. gnnuc (EC 3.2.2.1, 3.2.2.8), encoded by YALI0F03597g.
- ATP + Guanosine → H + ADP + GMP in the cytoplasm. guanosine kinase (EC 2.7.1.73), no gene assigned.
- Phosphate + Xanthosine ⇌ alpha D Ribose 1 phosphate + Xanthine in the cytoplasm. purine nucleoside phosphorylase Xanthosine (EC 2.4.2.-, 2.4.2.1), encoded by YALI0F30129g.
- Phosphate + Uridine ⇌ Uracil + alpha D Ribose 1 phosphate in the cytoplasm. pyrimidine nucleoside phosphorylase uracil (EC 2.4.2.2, 2.4.2.3), no gene assigned.
- 5 Phospho alpha D ribose 1 diphosphate + Xanthine → Diphosphate + Xanthosine 5 phosphate in the cytoplasm. xanthine phosphoribosyltransferase (EC 2.4.2.22, 2.4.2.8), encoded by YALI0E16753g.
- H2O + Xanthosine 5 phosphate → Phosphate + Xanthosine in the cytoplasm. 5 nucleotidase XMP (EC 3.1.3.5), encoded by YALI0C19866g and YALI0A08217g.
- H2O + ATP → H + Phosphate + ADP in the cytoplasm. ATP maintenance requirement (EC 3.6.1.15, 3.6.1.3, 3.6.1.5), no gene assigned.
- H2O + CMP → alpha D Ribose 5 phosphate + Cytosine in the cytoplasm. CMP nucleosidase (EC 3.2.2.10), no gene assigned.
- ATP + CMP ⇌ ADP + CDP in the cytoplasm. cytidylate kinase CMP (EC 2.7.4.14, 2.7.4.25), no gene assigned.
- ATP + CDP → ADP + CTP in the cytoplasm. nucleoside diphosphate kinase ATPCDP (EC 2.7.4.6), encoded by YALI0F09229g.
- Reduced_thioredoxin + CTP → H2O + Oxidized_thioredoxin + dCTP in the cytoplasm. ribonucleoside triphosphate reductase CTP (EC 1.17.4.2), no gene assigned.
- H2O + H + dCTP → Ammonium + dUTP in the cytoplasm. dCTP deaminase (EC 3.5.4.13), encoded by YALI0C23210g.
- Reduced_thioredoxin + CDP → H2O + Oxidized_thioredoxin + dCDP in the cytoplasm. ribonucleoside diphosphate reductase CDP (EC 1.17.4.1), encoded by (YALI0B03630g and YALI0D03333g) or (YALI0F31735g).
- ATP + dCMP ⇌ ADP + dCDP in the cytoplasm. cytidylate kinase dCMP (EC 2.7.4.13, 2.7.4.14, 2.7.4.25), no gene assigned.
- ATP + dCDP → ADP + dCTP in the cytoplasm. nucleoside diphosphate kinase ATPdCDP (EC 2.7.4.6), encoded by YALI0F09229g.
- ATP + dAMP ⇌ ADP + dADP in the cytoplasm. deoxyadenylate kinase (EC 2.7.4.11, 2.7.4.13, 2.7.4.3), no gene assigned.
- ATP + dADP → ADP + dATP in the cytoplasm. nucleoside diphosphate kinase ATPdADP (EC 2.7.4.6), encoded by YALI0F09229g.
- ATP + dTMP ⇌ ADP + dTDP in the cytoplasm. dTMP kinase (EC 2.7.4.12, 2.7.4.13, 2.7.4.9), encoded by YALI0C13354g.
- ATP + dTDP → ADP + dTTP in the cytoplasm. nucleoside diphosphate kinase ATPdTDP (EC 2.7.4.6), encoded by YALI0F09229g.
- ADP + Reduced_thioredoxin → H2O + Oxidized_thioredoxin + dADP in the cytoplasm. ribonucleoside diphosphate reductase ADP (EC 1.17.4.1), encoded by (YALI0B03630g and YALI0D03333g) or (YALI0F31735g).
- ATP + UMP ⇌ ADP + UDP in the cytoplasm. UMP kinase (EC 2.7.4.14, 2.7.4.22, 2.7.4.4), encoded by YALI0F09339g.
- H2O + GDP → H + Phosphate + GMP in the cytoplasm. nucleoside diphosphatase GDP (EC 3.6.1.42, 3.6.1.5, 3.6.1.6), encoded by YALI0C17941g.
- H2O + GDP → Phosphate + H + GMP in the Golgi. nucleoside diphosphatase GDP Golgi (EC 3.6.1.42, 3.6.1.5, 3.6.1.6), encoded by YALI0C17941g.
- ATP + GDP → ADP + GTP in the cytoplasm. nucleoside diphosphate kinase ATPGDP (EC 2.7.4.6), encoded by YALI0F09229g.
- ATP + UDP → ADP + UTP in the cytoplasm. nucleoside diphosphate kinase ATPUDP (EC 2.7.4.6), encoded by YALI0F09229g.
- Reduced_thioredoxin + UTP → H2O + Oxidized_thioredoxin + dUTP in the cytoplasm. ribonucleoside triphosphate reductase UTP (EC 1.17.4.2), no gene assigned.
- H2O + dUMP → Phosphate + Deoxyuridine in the cytoplasm. 5 nucleotidase dUMP (EC 3.1.3.5, 3.1.3.89), encoded by YALI0C19866g and YALI0A08217g.
- H2O + UMP → Phosphate + Uridine in the cytoplasm. 5 nucleotidase UMP (EC 3.1.3.5), encoded by YALI0C19866g and YALI0A08217g.
- H2O + dCMP → Phosphate + Deoxycytidine in the cytoplasm. 5 nucleotidase dCMP (EC 3.1.3.5, 3.1.3.89), encoded by YALI0C19866g and YALI0A08217g.
- H2O + H + Deoxycytidine → Ammonium + Deoxyuridine in the cytoplasm. deoxycytidine deaminase (EC 3.5.4.5), encoded by YALI0D17072g.
- H2O + CMP → Phosphate + Cytidine in the cytoplasm. 5 nucleotidase CMP (EC 3.1.3.5, 3.1.3.91), encoded by YALI0C19866g and YALI0A08217g.
- GTP + Cytidine → H + GDP + CMP in the cytoplasm. cytidine kinase GTP (EC 2.7.1.213, 2.7.1.48), encoded by YALI0E31009g.
- H2O + dTMP → Phosphate + Thymidine in the cytoplasm. 5 nucleotidase dTMP (EC 3.1.3.35, 3.1.3.5, 3.1.3.89), encoded by YALI0C19866g and YALI0A08217g.
- H2O + dAMP → Phosphate + Deoxyadenosine in the cytoplasm. 5 nucleotidase dAMP (EC 3.1.3.5, 3.1.3.89), encoded by YALI0C19866g and YALI0A08217g.
- H2O + AMP → Phosphate + Adenosine in the cytoplasm. 5 nucleotidase AMP (EC 3.1.3.5), encoded by YALI0C19866g and YALI0A08217g.
- ATP + Adenosine → H + ADP + AMP in the cytoplasm. adenosine kinase (EC 2.7.1.20, 2.7.1.74), encoded by YALI0F23463g.
- H2O + Adenosine → Adenine + D_Ribose in the cytoplasm. adenosine hydrolase (EC 3.2.2.1, 3.2.2.7, 3.2.2.8), encoded by YALI0F03597g.
- H2O + GTP → H + Phosphate + GDP in the cytoplasm. nucleoside triphosphatase GTP (EC 3.6.1.15, 3.6.1.5, 3.6.5.1), encoded by YALI0C19712g.
- ADP + Reduced_thioredoxin → H2O + dADP + Oxidized_thioredoxin in the nucleus. ribonucleoside diphosphate reductase nuclear (EC 1.17.4.1), encoded by (YALI0B03630g and YALI0D03333g) or (YALI0F31735g).
- GDP + Reduced_thioredoxin → H2O + Oxidized_thioredoxin + dGDP in the cytoplasm. ribonucleoside diphosphate reductase GDP (EC 1.17.4.1), encoded by (YALI0B03630g and YALI0D03333g) or (YALI0F31735g).
- H2O + dGDP → H + Phosphate + dGMP in the cytoplasm. nucleoside diphosphatase dGDP (EC 3.1.3.5, 3.6.1.6), encoded by YALI0C17941g.
- H2O + dGMP → Phosphate + Deoxyguanosine in the cytoplasm. 5 nucleotidase dGMP (EC 3.1.3.5, 3.1.3.89), encoded by YALI0C19866g and YALI0A08217g.
- ATP + dGDP → ADP + dGTP in the cytoplasm. nucleoside diphosphate kinase ATPdGDP (EC 2.7.4.6), encoded by YALI0F09229g.
- H2O + dGTP → H + Phosphate + dGDP in the cytoplasm. nucleoside triphosphatase dGTP (EC 3.6.1, 3.6.1.15), encoded by YALI0C19712g.
- GDP + Reduced_thioredoxin → H2O + dGDP + Oxidized_thioredoxin in the nucleus. ribonucleoside diphosphate reductase GDP nuclear (EC 1.17.4.1), encoded by (YALI0B03630g and YALI0D03333g) or (YALI0F31735g).
- CDP + Reduced_thioredoxin → H2O + dCDP + Oxidized_thioredoxin in the nucleus. ribonucleoside diphosphate reductase CDP nuclear (EC 1.17.4.1), encoded by (YALI0B03630g and YALI0D03333g) or (YALI0F31735g).
- UDP + Reduced_thioredoxin → H2O + Oxidized_thioredoxin + dUDP in the cytoplasm. ribonucleoside diphosphate reductase UDP (EC 1.17.4.1), encoded by (YALI0B03630g and YALI0D03333g) or (YALI0F31735g).
- ATP + dUDP → ADP + dUTP in the cytoplasm. nucleoside diphosphate kinase ATPdUDP (EC 2.7.4.6), encoded by YALI0F09229g.
- ATP + dUMP ⇌ ADP + dUDP in the cytoplasm. uridylate kinase dUMP (EC 2.7.4.13, 2.7.4.4, 2.7.4.9), encoded by YALI0F09339g.
- Reduced_thioredoxin + UDP → H2O + Oxidized_thioredoxin + dUDP in the nucleus. ribonucleoside diphosphate reductase UDP nuclear (EC 1.17.4.1), encoded by (YALI0B03630g and YALI0D03333g) or (YALI0F31735g).
- ATP + dUMP ⇌ ADP + dUDP in the nucleus. uridylate kinase dUMP nuclear (EC 2.7.4.13, 2.7.4.4, 2.7.4.9), encoded by YALI0F09339g.
- ATP + Reduced_thioredoxin → H2O + Oxidized_thioredoxin + dATP in the cytoplasm. ribonucleoside triphosphate reductase ATP (EC 1.17.4.2), no gene assigned.
- GTP + Reduced_thioredoxin → H2O + Oxidized_thioredoxin + dGTP in the cytoplasm. ribonucleoside triphosphate reductase GTP (EC 1.17.4.2), no gene assigned.
- ATP + UMP ⇌ ADP + UDP in the nucleus. UMP kinase nuclear (EC 2.7.4.14, 2.7.4.22, 2.7.4.4), encoded by YALI0F09339g.
- AMP + ITP → ADP + IDP in the cytoplasm. adentylate kinase ITP, encoded by YALI0B00704g.
- ATP + IDP → ADP + ITP in the cytoplasm. nucleoside diphosphate kinase ATPIDP (EC 2.7.4.6), encoded by YALI0F09229g.